Novobiocin biosynthesis - Glaesserella parasuis ZJ0906
KEGG pathway hpaz00401
Organism: Glaesserella parasuis ZJ0906 (Prokaryotes > Bacteria > other Gammaproteobacteria > Glaesserella)
Derived from the reference map by orthology, which does not show that the pathway is active here.
Class: Metabolism > Biosynthesis of other secondary metabolites

Reactions
  L-Tyrosine <=> 3-(4-Hydroxyphenyl)pyruvate. L-Tyrosine + 2-Oxoglutarate <=> 3-(4-Hydroxyphenyl)pyruvate + L-Glutamate (R00734, EC 2.6.1.1, 2.6.1.9). Catalysed by aspartate aminotransferase: K756_04415; histidinol-phosphate aminotransferase: K756_04775.
  Prephenate => 3-(4-Hydroxyphenyl)pyruvate. Prephenate + NAD+ <=> 3-(4-Hydroxyphenyl)pyruvate + CO2 + NADH + H+ (R01728, EC 1.3.1.12). Catalysed by chorismate mutase / prephenate dehydrogenase: tyrA (K756_00300).
